Pathway: Metabolic pathways - Vibrio neptunius (part 6 of 7)
KEGG pathway vnp01100
Organism: Vibrio neptunius (Prokaryotes > Bacteria > other Gammaproteobacteria > Vibrio)
Projected from a reference pathway through KEGG orthologs, so not all of it need apply to this organism.
Only part of this genome's gene assignments is listed here.

## Further reactions
Folinic acid <=> 5,10-Methenyltetrahydrofolate. ATP + Folinic acid + H+ <=> ADP + Orthophosphate + 5,10-Methenyltetrahydrofolate (R02301, EC 6.3.3.2). Catalysed by 5-formyltetrahydrofolate cyclo-ligase: KW548_16065.
Tetrahydrofolate <=> 10-Formyltetrahydrofolate. L-Methionyl-tRNA + 10-Formyltetrahydrofolate <=> Tetrahydrofolate + N-Formylmethionyl-tRNA (R03940, EC 2.1.2.9). Catalysed by methionyl-tRNA formyltransferase: fmt (KW548_01770).
Tetrahydrofolate <=> 5,10-Methenyltetrahydrofolate. 5'-Phosphoribosylglycinamide + 5,10-Methenyltetrahydrofolate + H2O <=> 5'-Phosphoribosyl-N-formylglycinamide + Tetrahydrofolate (R04326, EC 2.1.2.2). Catalysed by phosphoribosylglycinamide formyltransferase 1: purN.
Folate <=> Tetrahydrofolate. Tetrahydrofolate + 2 NADP+ <=> Folate + 2 NADPH + 2 H+ (R00940, EC 1.5.1.3). Catalysed by dihydrofolate reductase: folA.
Dihydrofolate <=> Folate. Dihydrofolate + NADP+ <=> Folate + NADPH + H+ (R02236, EC 1.5.1.3). Catalysed by dihydrofolate reductase: folA.
L-Methionine <=> Methanethiol. O-Acetyl-L-homoserine + Methanethiol <=> L-Methionine + Acetate (R00651, EC 2.5.1.49). Catalysed by O-acetylhomoserine (thiol)-lyase: KW548_14975.
Thiosulfate <=> Sulfite. Thiosulfate + Cyanide ion <=> Sulfite + Thiocyanate (R01931, EC 2.8.1.1). Catalysed by thiosulfate/3-mercaptopyruvate sulfurtransferase: KW548_24565; thiosulfate sulfurtransferase: glpE (KW548_02850).
AMP <=> Adenine. AMP + H2O <=> Adenine + D-Ribose 5-phosphate (R00182, EC 3.2.2.4). Catalysed by pyrimidine/purine-5'-nucleotide nucleosidase: ppnN (KW548_14545).
Adenosine <=> Adenine. Adenosine + Orthophosphate <=> Adenine + alpha-D-Ribose 1-phosphate (R01561, EC 2.4.2.1). Catalysed by purine-nucleoside phosphorylase: deoD; purine-nucleoside/S-methyl-5'-thioadenosine phosphorylase / adenosine deaminase: pgeF; purine/pyrimidine-nucleoside phosphorylase: KW548_18380.
AMP <=> Adenine. AMP + Diphosphate <=> Adenine + 5-Phospho-alpha-D-ribose 1-diphosphate (R00190, EC 2.4.2.7). Catalysed by adenine phosphoribosyltransferase: apt (KW548_14020).
ATP <=> AMP. ATP + H2O <=> AMP + Diphosphate (R00087, EC 3.6.1.9). Catalysed by nucleoside triphosphate diphosphatase: mazG.
ATP <=> 3',5'-Cyclic AMP. ATP <=> 3',5'-Cyclic AMP + Diphosphate (R00089, EC 4.6.1.1). Catalysed by adenylate cyclase, class 1: KW548_02690.
3',5'-Cyclic AMP <=> AMP. 3',5'-Cyclic AMP + H2O <=> AMP (R00191, EC 3.1.4.53). Catalysed by 3',5'-cyclic-AMP phosphodiesterase: cpdA (KW548_04840), KW548_08720.
dATP <=> dADP. dATP + Pyruvate <=> dADP + Phosphoenolpyruvate (R01138, EC 2.7.1.40). Catalysed by pyruvate kinase: pykF.
dADP <=> dAMP. ATP + dAMP <=> ADP + dADP (R01547, EC 2.7.4.3). Catalysed by adenylate kinase: adk.
dAMP <=> Deoxyadenosine. dAMP + H2O <=> Deoxyadenosine + Orthophosphate (R02088, EC 3.1.3.5, 3.1.3.89). Catalysed by 5'-nucleotidase: KW548_24125; 5'/3'-nucleotidase: surE; 5'-deoxynucleotidase: yfbR; 5'-nucleotidase / UDP-sugar diphosphatase: ushA.
Deoxyadenosine <=> Deoxyinosine. Deoxyadenosine + H2O <=> Deoxyinosine + Ammonia (R02556, EC 3.5.4.4). Catalysed by adenosine deaminase: add.
Deoxyadenosine <=> Adenine. Deoxyadenosine + Orthophosphate <=> Adenine + 2-Deoxy-D-ribose 1-phosphate (R02557, EC 2.4.2.1). Catalysed by purine-nucleoside phosphorylase: deoD.
ATP <=> dATP. ATP + Formate <=> dATP + CO2 + H2O (R11634, EC 1.1.98.6). Catalysed by ribonucleoside-triphosphate reductase (formate): nrdD.
L-Methionine <=> L-Methionine S-oxide. L-Methionine + Thioredoxin disulfide + H2O <=> L-Methionine S-oxide + Thioredoxin (R02025, EC 1.8.4.14). Catalysed by L-methionine (R)-S-oxide reductase: KW548_10725.
Cob(I)yrinate a,c diamide <=> Adenosyl cobyrinate a,c diamide. Cob(I)yrinate a,c diamide + ATP <=> Adenosyl cobyrinate a,c diamide + Triphosphate (R05220, EC 2.5.1.17). Catalysed by cob(I)alamin adenosyltransferase: cobO.
1-(5'-Phosphoribosyl)-5-amino-4-imidazolecarboxamide <=> 5-Amino-4-imidazolecarboxyamide. 1-(5'-Phosphoribosyl)-5-amino-4-imidazolecarboxamide + Diphosphate <=> 5-Amino-4-imidazolecarboxyamide + 5-Phospho-alpha-D-ribose 1-diphosphate (R04378, EC 2.4.2.7). Catalysed by adenine phosphoribosyltransferase: apt.
IMP <=> Inosine. ATP + Inosine <=> ADP + IMP (R01131, EC 2.7.1.73). Catalysed by inosine kinase: KW548_08330, KW548_24465.
Hypoxanthine <=> Adenine. Adenine + H2O <=> Hypoxanthine + Ammonia (R01244, EC 3.5.4.2). Catalysed by adenine deaminase: KW548_13555.
Hypoxanthine <=> Deoxyinosine. Deoxyinosine + Orthophosphate <=> Hypoxanthine + 2-Deoxy-D-ribose 1-phosphate (R02748, EC 2.4.2.1). Catalysed by purine-nucleoside phosphorylase: deoD.
IMP <=> Hypoxanthine. IMP + Diphosphate <=> Hypoxanthine + 5-Phospho-alpha-D-ribose 1-diphosphate (R01132, EC 2.4.2.8). Catalysed by hypoxanthine phosphoribosyltransferase: hpt.
IMP <=> GMP. IMP + Ammonia + NADP+ <=> GMP + NADPH + H+ (R01134, EC 1.7.1.7). Catalysed by GMP reductase: KW548_23270.
Dimethylallyl diphosphate <=> tRNA containing 6-isopentenyladenosine. Dimethylallyl diphosphate + tRNA adenine <=> Diphosphate + tRNA containing 6-isopentenyladenosine (R01122, EC 2.5.1.75). Catalysed by tRNA dimethylallyltransferase: miaA (KW548_00540).
3-Methyl-2-oxobutanoic acid <=> L-Valine. L-Valine + Pyruvate <=> 3-Methyl-2-oxobutanoic acid + L-Alanine (R01215, EC 2.6.1.66). Catalysed by valine--pyruvate aminotransferase: KW548_01930; alanine-synthesizing transaminase: KW548_13415.
3-Methyl-2-oxobutanoic acid <=> [Dihydrolipoyllysine-residue (2-methylpropanoyl)transferase] S-(2-methylpropanoyl)dihydrolipoyllysine. 3-Methyl-2-oxobutanoic acid + Enzyme N6-(lipoyl)lysine <=> [Dihydrolipoyllysine-residue (2-methylpropanoyl)transferase] S-(2-methylpropanoyl)dihydrolipoyllysine + CO2 (R01701, EC 1.2.4.4). Catalysed by 2-oxoisovalerate dehydrogenase E1 component subunit alpha: pdhA; 2-oxoisovalerate dehydrogenase E1 component subunit beta: KW548_16695.
2-Oxobutanoate <=> Propanoyl-CoA. 2-Oxobutanoate + CoA <=> Propanoyl-CoA + Formate (R06987, EC 2.3.1.54). Catalysed by formate C-acetyltransferase: pflB.
2-Oxobutanoate <=> 2-(alpha-Hydroxypropyl)thiamine diphosphate. 2-Oxobutanoate + Thiamin diphosphate <=> 2-(alpha-Hydroxypropyl)thiamine diphosphate + CO2 (R10996, EC 1.2.4.4). Catalysed by 2-oxoisovalerate dehydrogenase E1 component subunit alpha: pdhA; 2-oxoisovalerate dehydrogenase E1 component subunit beta: KW548_16695.
2-(alpha-Hydroxypropyl)thiamine diphosphate <=> Enzyme N6-(S-propyldihydrolipoyl)lysine. 2-(alpha-Hydroxypropyl)thiamine diphosphate + Enzyme N6-(lipoyl)lysine <=> Enzyme N6-(S-propyldihydrolipoyl)lysine + Thiamin diphosphate (R10997, EC 1.2.4.4). Catalysed by 2-oxoisovalerate dehydrogenase E1 component subunit alpha: pdhA; 2-oxoisovalerate dehydrogenase E1 component subunit beta: KW548_16695.
(S)-3-Methyl-2-oxopentanoic acid <=> [Dihydrolipoyllysine-residue (2-methylpropanoyl)transferase] S-(2-methylbutanoyl)dihydrolipoyllysine. (S)-3-Methyl-2-oxopentanoic acid + Enzyme N6-(lipoyl)lysine <=> [Dihydrolipoyllysine-residue (2-methylpropanoyl)transferase] S-(2-methylbutanoyl)dihydrolipoyllysine + CO2 (R04225, EC 1.2.4.4). Catalysed by 2-oxoisovalerate dehydrogenase E1 component subunit alpha: pdhA; 2-oxoisovalerate dehydrogenase E1 component subunit beta: KW548_16695.
(S)-2-Methylbutanoyl-CoA <=> [Dihydrolipoyllysine-residue (2-methylpropanoyl)transferase] S-(2-methylbutanoyl)dihydrolipoyllysine. (S)-2-Methylbutanoyl-CoA + Enzyme N6-(dihydrolipoyl)lysine <=> CoA + [Dihydrolipoyllysine-residue (2-methylpropanoyl)transferase] S-(2-methylbutanoyl)dihydrolipoyllysine (R03174, EC 2.3.1.168). Catalysed by 2-oxoisovalerate dehydrogenase E2 component (dihydrolipoyl transacylase): KW548_16700.
D-Fructose <=> D-Fructose 6-phosphate. ATP + D-Fructose <=> ADP + D-Fructose 6-phosphate (R00760, EC 2.7.1.4). Catalysed by fructokinase: KW548_08760.
D-Fructose 1-phosphate <=> Glycerone phosphate. D-Fructose 1-phosphate <=> Glycerone phosphate + D-Glyceraldehyde (R02568, EC 4.1.2.13). Catalysed by fructose-bisphosphate aldolase, class II: fbaA.
D-Fructose 1-phosphate <=> D-Fructose 1,6-bisphosphate. ATP + D-Fructose 1-phosphate <=> ADP + D-Fructose 1,6-bisphosphate (R13203, EC 2.7.1.56). Catalysed by 1-phosphofructokinase: pfkB (KW548_24390).
D-Fructose <=> D-Fructose 1-phosphate. Protein N(pi)-phospho-L-histidine + D-Fructose <=> Protein histidine + D-Fructose 1-phosphate (R03232, EC 2.7.1.202). Catalysed by fructose PTS system EIIB component: KW548_15360.
alpha-D-Glucose 6-phosphate <=> alpha-D-Glucose. Protein N(pi)-phospho-L-histidine + D-Glucose <=> Protein histidine + alpha-D-Glucose 6-phosphate (R02738, EC 2.7.1.199). Catalysed by sugar PTS system EIIA component: crr (KW548_05750); glucose PTS system EIICB or EIICBA component: ptsG (KW548_13645).
CTP <=> CMP. CTP + H2O <=> CMP + Diphosphate (R00515, EC 3.6.1.9). Catalysed by nucleoside triphosphate diphosphatase: mazG.
CMP <=> Cytosine. CMP + H2O <=> Cytosine + D-Ribose 5-phosphate (R00510, EC 3.2.2.10). Catalysed by pyrimidine/purine-5'-nucleotide nucleosidase: ppnN.
CMP <=> Cytidine. CMP + H2O <=> Cytidine + Orthophosphate (R00511, EC 3.1.3.5, 3.1.3.-). Catalysed by 5'-nucleotidase: KW548_24125; 5'/3'-nucleotidase: surE; pyrimidine 5'-nucleotidase: KW548_22250; 5'-nucleotidase / UDP-sugar diphosphatase: ushA.
Cytidine <=> Uridine. Cytidine + H2O <=> Uridine + Ammonia (R01878, EC 3.5.4.5). Catalysed by cytidine deaminase: cdd (KW548_11215).
Uracil <=> Cytosine. Cytosine + H2O <=> Uracil + Ammonia (R00974, EC 3.5.4.1). Catalysed by cytosine/creatinine deaminase: KW548_17895.
Cytidine <=> Cytosine. Cytidine + Orthophosphate <=> Cytosine + alpha-D-Ribose 1-phosphate (R02296, EC 2.4.2.2). Catalysed by purine/pyrimidine-nucleoside phosphorylase: KW548_18380.
CMP <=> Cytidine. ATP + Cytidine <=> ADP + CMP (R00513, EC 2.7.1.48). Catalysed by uridine kinase: udk (KW548_07010).
CMP <=> Cytidine. UTP + Cytidine <=> UDP + CMP (R00516). Catalysed by uridine kinase: udk.
CMP <=> Cytidine. GTP + Cytidine <=> GDP + CMP (R00517, EC 2.7.1.48). Catalysed by uridine kinase: udk.
CMP <=> Cytidine. dATP + Cytidine <=> dADP + CMP (R01548). Catalysed by uridine kinase: udk.
CMP <=> Cytidine. dGTP + Cytidine <=> dGDP + CMP (R02091). Catalysed by uridine kinase: udk.
CMP <=> Cytidine. dCTP + Cytidine <=> dCDP + CMP (R02371). Catalysed by uridine kinase: udk.
CMP <=> Cytidine. dUTP + Cytidine <=> dUDP + CMP (R02372). Catalysed by uridine kinase: udk.
CDP <=> CMP. ATP + CMP <=> ADP + CDP (R00512, EC 2.7.4.25). Catalysed by CMP/dCMP kinase: cmk (KW548_13890).
dUDP <=> dUMP. ATP + dUMP <=> ADP + dUDP (R02098, EC 2.7.4.9). Catalysed by dTMP kinase: tmk.
dUMP <=> dCMP. dCMP + H2O <=> dUMP + Ammonia (R01663, EC 3.5.4.12). Catalysed by dCMP deaminase: KW548_17900.
dUTP <=> UTP. UTP + Formate <=> dUTP + CO2 + H2O (R11635, EC 1.1.98.6). Catalysed by ribonucleoside-triphosphate reductase (formate): nrdD.
CTP <=> dCTP. CTP + Formate <=> dCTP + CO2 + H2O (R11636, EC 1.1.98.6). Catalysed by ribonucleoside-triphosphate reductase (formate): nrdD.
(S)-5-Amino-3-oxohexanoic acid <=> L-3-Aminobutyryl-CoA. (S)-5-Amino-3-oxohexanoic acid + Acetyl-CoA <=> L-3-Aminobutyryl-CoA + Acetoacetate (R10564, EC 2.3.1.247). Catalysed by 3-keto-5-aminohexanoate cleavage enzyme: KW548_11610.
L-Serine <=> D-Serine (R00589, EC 5.1.1.10). Catalysed by amino-acid racemase: alr.
D-Serine <=> Pyruvate. D-Serine <=> Pyruvate + Ammonia (R00221, EC 4.3.1.18). Catalysed by D-serine dehydratase: KW548_24485.
L-Serine <=> Dehydroalanine. L-Serine <=> Dehydroalanine + H2O (R00590, EC 4.3.1.17). Catalysed by L-serine dehydratase: KW548_12295.
L-Serine <=> 5,10-Methylenetetrahydromethanopterin. L-Serine + 5,6,7,8-Tetrahydromethanopterin <=> 5,10-Methylenetetrahydromethanopterin + Glycine + H2O (R09099, EC 2.1.2.1). Catalysed by glycine hydroxymethyltransferase: KW548_05640, KW548_22385.
Chitin <=> N-Acetyl-D-glucosamine. Chitin + H2O <=> N-Acetyl-D-glucosamine + Chitin (R01206, EC 3.2.1.14). Catalysed by chitinase: KW548_05270, KW548_17295, KW548_19725.
Chitin <=> Chitobiose. Chitin + H2O <=> Chitobiose + Chitin (R02334, EC 3.2.1.14). Catalysed by chitinase: KW548_05270, KW548_17295, KW548_19725.
Chitobiose <=> N-Acetyl-D-glucosamine. Chitobiose + H2O <=> 2 N-Acetyl-D-glucosamine (R00022, EC 3.2.1.52). Catalysed by beta-N-acetylhexosaminidase: nagZ (KW548_15625); hexosaminidase: KW548_04540, KW548_14765.
Chitobiose <=> N-Acetyl-alpha-D-glucosamine 1-phosphate. Chitobiose + Orthophosphate <=> N-Acetyl-D-glucosamine + N-Acetyl-alpha-D-glucosamine 1-phosphate (R09942, EC 2.4.1.280). Catalysed by N,N'-diacetylchitobiose phosphorylase: KW548_04535.
Uroporphyrinogen I <=> Coproporphyrinogen I. Uroporphyrinogen I <=> Coproporphyrinogen I + 4 CO2 (R04972, EC 4.1.1.37). Catalysed by uroporphyrinogen decarboxylase: hemE.
Heme <=> Heme O. Heme + H2O + trans,trans-Farnesyl diphosphate <=> Heme O + Diphosphate (R07411, EC 2.5.1.141). Catalysed by heme o synthase: cyoE (KW548_18985), cyoE (KW548_20200).
Heme O <=> Heme A. Heme O + H2O + 2 Acceptor <=> Heme A + 2 Reduced acceptor (R07412, EC 1.17.99.9). Catalysed by heme a synthase: KW548_18990.
Hydroxyproline <=> L-1-Pyrroline-3-hydroxy-5-carboxylate. Hydroxyproline + NAD+ <=> L-1-Pyrroline-3-hydroxy-5-carboxylate + NADH + H+ (R03291, EC 1.5.1.2). Catalysed by pyrroline-5-carboxylate reductase: proC.
Hydroxyproline <=> L-1-Pyrroline-3-hydroxy-5-carboxylate. Hydroxyproline + NADP+ <=> L-1-Pyrroline-3-hydroxy-5-carboxylate + NADPH + H+ (R03293, EC 1.5.1.2). Catalysed by pyrroline-5-carboxylate reductase: proC.
alpha-D-Ribose 1-phosphate <=> D-Ribose 5-phosphate (R01057, EC 5.4.2.2, 5.4.2.7). Catalysed by phosphoglucomutase: pgm; phosphopentomutase: KW548_05115.
UMP <=> UTP. UTP + H2O <=> UMP + Diphosphate (R00662, EC 3.6.1.9). Catalysed by nucleoside triphosphate diphosphatase: mazG.
UMP <=> Uridine. UMP + H2O <=> Uridine + Orthophosphate (R00963, EC 3.1.3.5, 3.1.3.-). Catalysed by 5'-nucleotidase: KW548_24125; 5'/3'-nucleotidase: surE; pyrimidine 5'-nucleotidase: KW548_22250; 5'-nucleotidase / UDP-sugar diphosphatase: ushA.
UMP <=> Uracil. UMP + Diphosphate <=> Uracil + 5-Phospho-alpha-D-ribose 1-diphosphate (R00966, EC 2.4.2.9). Catalysed by uracil phosphoribosyltransferase: upp (KW548_14795).
UMP <=> Uridine. UTP + Uridine <=> UDP + UMP (R00967). Catalysed by uridine kinase: udk.
UMP <=> Uridine. GTP + Uridine <=> GDP + UMP (R00968, EC 2.7.1.48). Catalysed by uridine kinase: udk.
UMP <=> Uridine. ITP + Uridine <=> IDP + UMP (R00970). Catalysed by uridine kinase: udk.
UMP <=> Uridine. dGTP + Uridine <=> dGDP + UMP (R01880). Catalysed by uridine kinase: udk.
UMP <=> Uridine. dTTP + Uridine <=> dTDP + UMP (R02097). Catalysed by uridine kinase: udk.
UMP <=> Uridine. dCTP + Uridine <=> dCDP + UMP (R02327). Catalysed by uridine kinase: udk.
UMP <=> Uridine. dUTP + Uridine <=> dUDP + UMP (R02332). Catalysed by uridine kinase: udk.
UMP <=> Uracil. UMP + H2O <=> Uracil + D-Ribose 5-phosphate (R12955, EC 3.2.2.10). Catalysed by pyrimidine/purine-5'-nucleotide nucleosidase: ppnN.
Riboflavin <=> FMN. FMN + H2O <=> Riboflavin + Orthophosphate (R00548, EC 3.1.3.102). Catalysed by FMN hydrolase / 5-amino-6-(5-phospho-D-ribitylamino)uracil phosphatase: yigB.
Thiamin diphosphate <=> Thiamin monophosphate. Thiamin diphosphate + H2O <=> Thiamin monophosphate + Orthophosphate (R00615, EC 3.6.1.-). Catalysed by ribosome biogenesis GTPase / thiamine phosphate phosphatase: rsgA.
Thiamin diphosphate <=> Thiamin triphosphate. Thiamin diphosphate + ADP <=> Thiamin triphosphate + AMP (R11319, EC 2.7.4.3). Catalysed by adenylate kinase: adk.
Inositol 1-phosphate <=> myo-Inositol. Inositol 1-phosphate + H2O <=> myo-Inositol + Orthophosphate (R01185, EC 3.1.3.25). Catalysed by myo-inositol-1(or 4)-monophosphatase: suhB.
Menaquinone <=> Menaquinol. Menaquinone + H+ + NADH <=> Menaquinol + NAD+ (R02964, EC 1.6.5.2). Catalysed by NAD(P)H dehydrogenase (quinone): wrbA (KW548_06445).
2-Polyprenyl-6-methoxyphenol <=> 2-Polyprenyl-6-methoxy-1,4-benzoquinone. 2-Polyprenyl-6-methoxyphenol + Oxygen <=> 2-Polyprenyl-6-methoxy-1,4-benzoquinone + H2O (R08773, EC 1.14.13.-). Catalysed by 2-octaprenyl-6-methoxyphenol hydroxylase: ubiH.
2-Polyprenyl-6-methoxy-1,4-benzoquinone <=> 2-Polyprenyl-3-methyl-6-methoxy-1,4-benzoquinone. 2-Polyprenyl-6-methoxy-1,4-benzoquinone + S-Adenosyl-L-methionine <=> 2-Polyprenyl-3-methyl-6-methoxy-1,4-benzoquinone + S-Adenosyl-L-homocysteine (R08774). Catalysed by demethylmenaquinone methyltransferase / 2-methoxy-6-polyprenyl-1,4-benzoquinol methylase: ubiE.
2-Polyprenyl-3-methyl-6-methoxy-1,4-benzoquinone <=> 2-Polyprenyl-3-methyl-5-hydroxy-6-methoxy-1,4-benzoquinone. 2-Polyprenyl-3-methyl-6-methoxy-1,4-benzoquinone + Reduced acceptor + Oxygen <=> 2-Polyprenyl-3-methyl-5-hydroxy-6-methoxy-1,4-benzoquinone + Acceptor + H2O (R08775, EC 1.14.13.-). Catalysed by 3-demethoxyubiquinol 3-hydroxylase: KW548_05745.
Links Ubiquinol and Ubiquinone. 2 Ubiquinol + Oxygen + 4 H+ <=> 2 Ubiquinone + 2 H2O + 4 H+ (R11325, EC 7.1.1.7). Catalysed by cytochrome bd ubiquinol oxidase subunit I: cydA (KW548_07630), KW548_15230, KW548_22650; cytochrome bd ubiquinol oxidase subunit II: cydB (KW548_07635), KW548_15225.
Links Ubiquinol and Ubiquinone. 2 Ubiquinol + Oxygen + 8 H+ <=> 2 Ubiquinone + 2 H2O + 8 H+ (R11335, EC 7.1.1.3). Catalysed by cytochrome o ubiquinol oxidase subunit I: cyoB (KW548_20215).
L-Aspartate 4-semialdehyde <=> Carboxynorspermidine. 1,3-Diaminopropane + L-Aspartate 4-semialdehyde + NADPH + H+ <=> Carboxynorspermidine + H2O + NADP+ (R09080, EC 1.5.1.43). Catalysed by carboxynorspermidine synthase: KW548_09380.
Carboxynorspermidine <=> Norspermidine. Carboxynorspermidine <=> Norspermidine + CO2 (R09082, EC 4.1.1.96). Catalysed by carboxynorspermidine decarboxylase: nspC (KW548_09385).
meso-2,6-Diaminoheptanedioate <=> UDP-N-acetylmuramoyl-L-alanyl-gamma-D-glutamyl-meso-2,6-diaminopimelate. ATP + UDP-N-acetylmuramoyl-L-alanyl-D-glutamate + meso-2,6-Diaminoheptanedioate <=> ADP + Orthophosphate + UDP-N-acetylmuramoyl-L-alanyl-gamma-D-glutamyl-meso-2,6-diaminopimelate (R02788, EC 6.3.2.13). Catalysed by UDP-N-acetylmuramoyl-L-alanyl-D-glutamate--2,6-diaminopimelate ligase: murE (KW548_04965).
UDP-N-acetylmuramoyl-L-alanyl-gamma-D-glutamyl-meso-2,6-diaminopimelate <=> UDP-N-acetylmuramoyl-L-alanyl-D-glutamyl-6-carboxy-L-lysyl-D-alanyl-D-alanine. ATP + UDP-N-acetylmuramoyl-L-alanyl-gamma-D-glutamyl-meso-2,6-diaminopimelate + D-Alanyl-D-alanine <=> ADP + Orthophosphate + UDP-N-acetylmuramoyl-L-alanyl-D-glutamyl-6-carboxy-L-lysyl-D-alanyl-D-alanine (R04617, EC 6.3.2.10). Catalysed by UDP-N-acetylmuramoyl-tripeptide--D-alanyl-D-alanine ligase: murF (KW548_04970).
UDP-N-acetylmuramoyl-L-alanyl-D-glutamyl-6-carboxy-L-lysyl-D-alanyl-D-alanine <=> Undecaprenyl-diphospho-N-acetylmuramoyl-L-alanyl-D-glutamyl-meso-2,6-diaminopimeloyl-D-alanyl-D-alanine. UDP-N-acetylmuramoyl-L-alanyl-D-glutamyl-6-carboxy-L-lysyl-D-alanyl-D-alanine + di-trans,poly-cis-Undecaprenyl phosphate <=> UMP + Undecaprenyl-diphospho-N-acetylmuramoyl-L-alanyl-D-glutamyl-meso-2,6-diaminopimeloyl-D-alanyl-D-alanine (R05630, EC 2.7.8.13). Catalysed by phospho-N-acetylmuramoyl-pentapeptide-transferase: mraY (KW548_04975).
Undecaprenyl-diphospho-N-acetylmuramoyl-L-alanyl-D-glutamyl-meso-2,6-diaminopimeloyl-D-alanyl-D-alanine <=> Undecaprenyl-diphospho-N-acetylmuramoyl-(N-acetylglucosamine)-L-alanyl-D-glutamyl-meso-2,6-diaminopimeloyl-D-alanyl-D-alanine. Undecaprenyl-diphospho-N-acetylmuramoyl-L-alanyl-D-glutamyl-meso-2,6-diaminopimeloyl-D-alanyl-D-alanine + UDP-N-acetyl-alpha-D-glucosamine <=> Undecaprenyl-diphospho-N-acetylmuramoyl-(N-acetylglucosamine)-L-alanyl-D-glutamyl-meso-2,6-diaminopimeloyl-D-alanyl-D-alanine + UDP (R05032, EC 2.4.1.227). Catalysed by UDP-N-acetylglucosamine--N-acetylmuramyl-(pentapeptide) pyrophosphoryl-undecaprenol N-acetylglucosamine transferase: murG (KW548_04990).
UDP-glucose <=> D-Glucose 1-phosphate. UDP-glucose + H2O <=> UMP + D-Glucose 1-phosphate (R00287, EC 3.6.1.9). Catalysed by nucleoside triphosphate diphosphatase: mazG.
Sucrose <=> D-Glucose + D-Fructose. Sucrose + H2O <=> D-Fructose + D-Glucose (R00801, EC 3.2.1.26). Catalysed by beta-fructofuranosidase: KW548_08755.
alpha,alpha'-Trehalose 6-phosphate <=> D-Glucose. H2O + alpha,alpha'-Trehalose 6-phosphate <=> D-Glucose + D-Glucose 6-phosphate (R00837, EC 3.2.1.93). Catalysed by trehalose-6-phosphate hydrolase: treC (KW548_05600).
O-Succinyl-L-homoserine <=> 2-Oxobutanoate. O-Succinyl-L-homoserine + H2O <=> 2-Oxobutanoate + Succinate + Ammonia (R00999, EC 2.5.1.48). Catalysed by cystathionine gamma-synthase: KW548_00990.
O-Succinyl-L-homoserine <=> L-Homocysteine. O-Succinyl-L-homoserine + Hydrogen sulfide <=> L-Homocysteine + Succinate (R01288, EC 2.5.1.48). Catalysed by cystathionine gamma-synthase: KW548_00990.
3-Hydroxyanthranilate <=> Cinnavalininate. 2 3-Hydroxyanthranilate + 4 Oxygen <=> Cinnavalininate + 2 Superoxide + 2 Hydrogen peroxide + 2 H+ (R02670, EC 1.11.1.21). Catalysed by catalase-peroxidase: katG.
Nicotinate D-ribonucleotide <=> Deamino-NAD+. Deamino-NAD+ + H2O <=> AMP + Nicotinate D-ribonucleotide (R03004, EC 3.6.1.22, 3.6.1.9). Catalysed by NAD+ diphosphatase: nudC (KW548_00670); nucleoside triphosphate diphosphatase: mazG.
Nicotinate D-ribonucleotide <=> Nicotinate D-ribonucleoside. Nicotinate D-ribonucleotide + H2O <=> Nicotinate D-ribonucleoside + Orthophosphate (R03346, EC 3.1.3.5). Catalysed by 5'-nucleotidase: KW548_24125; 5'/3'-nucleotidase: surE; 5'-nucleotidase / UDP-sugar diphosphatase: ushA.
Nicotinate D-ribonucleoside <=> Nicotinate. Nicotinate D-ribonucleoside + Orthophosphate <=> Nicotinate + alpha-D-Ribose 1-phosphate + H+ (R02295, EC 2.4.2.1). Catalysed by purine-nucleoside phosphorylase: deoD.
NAD+ <=> NADP+. NADPH + NAD+ <=> NADP+ + NADH (R00112, EC 1.6.1.1). Catalysed by NAD(P) transhydrogenase: sthA (KW548_02900).
NAD+ <=> Nicotinamide. NAD+ + Histone N6-acetyl-L-lysine + H2O <=> Nicotinamide + Histone-L-lysine + O-Acetyl-ADP-ribose + H+ (R10633, EC 2.3.1.286). Catalysed by NAD-dependent protein deacetylase/lipoamidase: cobB (KW548_10080).
NAD+ <=> Nicotinamide. NAD+ + Protein N6-acetyl-L-lysine + H2O <=> Nicotinamide + Protein lysine + O-Acetyl-ADP-ribose + H+ (R10634, EC 2.3.1.286). Catalysed by NAD-dependent protein deacetylase/lipoamidase: cobB.
NAD+ <=> NADP+. NADPH + NAD+ + H+ <=> NADP+ + NADH + H+ (R13176, EC 7.1.1.1). Catalysed by proton-translocating NAD(P)+ transhydrogenase subunit alpha: pntA (KW548_24320); proton-translocating NAD(P)+ transhydrogenase subunit beta: pntB (KW548_24315).
dGDP <=> dGTP. dGTP + Pyruvate <=> dGDP + Phosphoenolpyruvate (R01858, EC 2.7.1.40). Catalysed by pyruvate kinase: pykF.
dGDP <=> dGMP. ATP + dGMP <=> ADP + dGDP (R02090, EC 2.7.4.8). Catalysed by guanylate kinase: gmk.
dCDP <=> dCMP. ATP + dCMP <=> ADP + dCDP (R01665, EC 2.7.4.25). Catalysed by CMP/dCMP kinase: cmk.
Links Enzyme N6-(lipoyl)lysine + 4-Methyl-2-oxopentanoate and [Dihydrolipoyllysine-residue (2-methylpropanoyl)transferase] S-(3-methylbutanoyl)dihydrolipoyllysine. 4-Methyl-2-oxopentanoate + Enzyme N6-(lipoyl)lysine <=> [Dihydrolipoyllysine-residue (2-methylpropanoyl)transferase] S-(3-methylbutanoyl)dihydrolipoyllysine + CO2 (R01702, EC 1.2.4.4). Catalysed by 2-oxoisovalerate dehydrogenase E1 component subunit alpha: pdhA; 2-oxoisovalerate dehydrogenase E1 component subunit beta: KW548_16695.
L-Alanine <=> Pyruvate. L-Alanine + NAD+ + H2O <=> Pyruvate + Ammonia + NADH + H+ (R00396, EC 1.4.1.1). Catalysed by alanine dehydrogenase: ald (KW548_12935).
L-Alanine <=> D-Alanine (R00401, EC 5.1.1.1). Catalysed by alanine racemase: alr (KW548_00420), alr (KW548_10425).
L-Citrulline <=> L-Arginine. L-Arginine + H2O <=> L-Citrulline + Ammonia (R00552, EC 3.5.3.6). Catalysed by arginine deiminase: arcA (KW548_00135), arcA (KW548_03265), arcA (KW548_16485).
L-Arginine <=> D-Arginine (R00567, EC 5.1.1.10). Catalysed by amino-acid racemase: alr.
Indole <=> L-Tryptophan. L-Tryptophan + H2O <=> Indole + Pyruvate + Ammonia (R00673, EC 4.1.99.1). Catalysed by tryptophanase: tnaA (KW548_09630), KW548_19730.
Indole <=> L-Tryptophan. L-Serine + Indole <=> L-Tryptophan + H2O (R00674, EC 4.2.1.20). Catalysed by tryptophan synthase alpha chain: trpA; tryptophan synthase beta chain: trpB.
Pyridoxal phosphate <=> Pyridoxamine phosphate. Pyridoxamine phosphate + H2O + Oxygen <=> Pyridoxal phosphate + Ammonia + Hydrogen peroxide (R00277, EC 1.4.3.5). Catalysed by pyridoxamine 5'-phosphate oxidase: pdxH.
O-Phospho-L-serine <=> L-Cysteine. O-Phospho-L-serine + Hydrogen sulfide <=> L-Cysteine + Orthophosphate (R07274, EC 2.5.1.47). Catalysed by cysteine synthase: cysK.
Thiamine <=> 5-(2-Hydroxyethyl)-4-methylthiazole + 4-Amino-5-hydroxymethyl-2-methylpyrimidine. Thiamine + H2O <=> 4-Amino-5-hydroxymethyl-2-methylpyrimidine + 5-(2-Hydroxyethyl)-4-methylthiazole + H+ (R02133, EC 3.5.99.2). Catalysed by thiaminase (transcriptional activator TenA): tenA (KW548_20830).
4-Amino-5-aminomethyl-2-methylpyrimidine <=> 4-Amino-5-hydroxymethyl-2-methylpyrimidine. 4-Amino-5-aminomethyl-2-methylpyrimidine + H2O <=> 4-Amino-5-hydroxymethyl-2-methylpyrimidine + Ammonia (R09993, EC 3.5.99.2). Catalysed by thiaminase (transcriptional activator TenA): tenA.
Thymine <=> Thymidine. Thymidine + Orthophosphate <=> Thymine + 2-Deoxy-D-ribose 1-phosphate (R01570, EC 2.4.2.2, 2.4.2.4). Catalysed by thymidine phosphorylase: deoA (KW548_05110); purine/pyrimidine-nucleoside phosphorylase: KW548_18380.
Thymidine <=> dTMP. ATP + Thymidine <=> ADP + dTMP (R01567, EC 2.7.1.21). Catalysed by thymidine kinase: KW548_07385.
dTTP <=> dTMP. dTTP + H2O <=> dTMP + Diphosphate (R11323, EC 3.6.1.9). Catalysed by nucleoside triphosphate diphosphatase: mazG.
dTMP <=> Thymine. dTMP + H2O <=> Thymine + 2-Deoxy-D-ribose 1-phosphate (R12956, EC 3.2.2.10). Catalysed by pyrimidine/purine-5'-nucleotide nucleosidase: ppnN.
Thymidine <=> dTMP. dTMP + H2O <=> Thymidine + Orthophosphate (R01569, EC 3.1.3.5, 3.1.3.89, 3.1.3.-). Catalysed by 5'-nucleotidase: KW548_24125; 5'/3'-nucleotidase: surE; 5'-deoxynucleotidase: yfbR; pyrimidine 5'-nucleotidase: KW548_22250; 5'-nucleotidase / UDP-sugar diphosphatase: ushA.
7,8-Diaminononanoate <=> 8-Amino-7-(carboxyamino)nonanoate. 7,8-Diaminononanoate + CO2 <=> 8-Amino-7-(carboxyamino)nonanoate (R12933, EC 6.3.3.3). Catalysed by dethiobiotin synthetase: bioD.
3-Hydroxypimeloyl-CoA <=> 3-Oxopimeloyl-CoA. 3-Hydroxypimeloyl-CoA + NAD+ <=> 3-Oxopimeloyl-CoA + NADH + H+ (R05305, EC 1.1.1.35). Catalysed by 3-hydroxyacyl-CoA dehydrogenase / enoyl-CoA hydratase / 3-hydroxybutyryl-CoA epimerase: fadJ; 3-hydroxyacyl-CoA dehydrogenase / enoyl-CoA hydratase / 3-hydroxybutyryl-CoA epimerase / enoyl-CoA isomerase: fadB.
3-Oxopimeloyl-CoA <=> Glutaryl-CoA. 3-Oxopimeloyl-CoA + CoA <=> Glutaryl-CoA + Acetyl-CoA (R05586, EC 2.3.1.16). Catalysed by acetyl-CoA acyltransferase: fadA, fadI.
Biotin <=> Biotinyl-5'-AMP. ATP + Biotin <=> Diphosphate + Biotinyl-5'-AMP (R01074, EC 6.3.4.15). Catalysed by BirA family transcriptional regulator, biotin operon repressor / biotin---[acetyl-CoA-carboxylase] ligase: birA (KW548_01055).
Biotinyl-5'-AMP <=> Holo-[carboxylase]. Biotinyl-5'-AMP + Apo-[carboxylase] <=> AMP + Holo-[carboxylase] (R05145, EC 6.3.4.15). Catalysed by BirA family transcriptional regulator, biotin operon repressor / biotin---[acetyl-CoA-carboxylase] ligase: birA.
(S)-Ureidoglycolate <=> Urea. (S)-Ureidoglycolate <=> Glyoxylate + Urea (R00776, EC 4.3.2.3). Catalysed by ureidoglycolate lyase: KW548_20130.
HCO3- <=> CO2. HCO3- + H+ <=> CO2 + H2O (R10092, EC 4.2.1.1). Catalysed by carbonic anhydrase: can (KW548_04425); carbonic anhydrase: KW548_17555.
Starch <=> Dextrin. Starch <=> Dextrin + Maltose (R02112, EC 3.2.1.1). Catalysed by alpha-amylase: KW548_11595, KW548_18950, KW548_22810, KW548_23220.
Maltodextrin <=> Maltose. Maltodextrin + H2O <=> Maltose (R11262, EC 3.2.1.1). Catalysed by alpha-amylase: KW548_11595, KW548_18950, KW548_22810, KW548_23220.
Maltose <=> D-Glucose. Amylose + n D-Glucose <=> n Maltose (R05196, EC 2.4.1.25). Catalysed by 4-alpha-glucanotransferase: malQ.
Tetrahydrobiopterin <=> 4a-Hydroxytetrahydrobiopterin. L-Phenylalanine + Tetrahydrobiopterin + Oxygen <=> L-Tyrosine + 4a-Hydroxytetrahydrobiopterin (R07211, EC 1.14.16.1). Catalysed by phenylalanine-4-hydroxylase: phhA.
4a-Hydroxytetrahydrobiopterin <=> Dihydrobiopterin. 4a-Hydroxytetrahydrobiopterin <=> Dihydrobiopterin + H2O (R04734, EC 4.2.1.96). Catalysed by 4a-hydroxytetrahydrobiopterin dehydratase: KW548_17465.
Tetrahydrobiopterin <=> 7,8-Dihydrobiopterin. Tetrahydrobiopterin + NADP+ <=> 7,8-Dihydrobiopterin + NADPH + H+ (R11765, EC 1.5.1.3). Catalysed by dihydrofolate reductase: folA.
Reduced FMN <=> FMN. Reduced FMN + NADP+ <=> FMN + NADPH + H+ (R05706, EC 1.5.1.38). Catalysed by FMN reductase (NADPH): nfsA (KW548_21475).
Reduced FMN <=> Prenylated FMNH2. Dimethylallyl phosphate + Reduced FMN <=> Prenylated FMNH2 + Orthophosphate (R11225, EC 2.5.1.129). Catalysed by flavin prenyltransferase: KW548_00330.
S-(Hydroxymethyl)glutathione <=> S-Formylglutathione. S-(Hydroxymethyl)glutathione + NAD+ <=> S-Formylglutathione + NADH + H+ (R06983, EC 1.1.1.284). Catalysed by S-(hydroxymethyl)glutathione dehydrogenase / alcohol dehydrogenase: KW548_23005.
S-Formylglutathione <=> Formate. S-Formylglutathione + H2O <=> Formate + Glutathione (R00527, EC 3.1.2.12). Catalysed by S-formylglutathione hydrolase: fghA (KW548_23000).
Trimethylamine <=> Trimethylamine N-oxide. Trimethylamine + 2 Ferricytochrome c + H2O <=> Trimethylamine N-oxide + 2 Ferrocytochrome c + 2 H+ (R02560, EC 1.7.2.3). Catalysed by trimethylamine-N-oxide reductase (cytochrome c): torA (KW548_07600).
Molybdoenzyme molybdenum cofactor <=> Guanylyl molybdenum cofactor. Molybdoenzyme molybdenum cofactor + GTP <=> Guanylyl molybdenum cofactor + Diphosphate (R11581, EC 2.7.7.77). Catalysed by molybdenum cofactor guanylyltransferase: mobA (KW548_09910).
5-Oxoproline <=> L-Glutamate. ATP + 5-Oxoproline + 2 H2O <=> ADP + Orthophosphate + L-Glutamate (R00251, EC 3.5.2.9). Catalysed by 5-oxoprolinase (ATP-hydrolysing) subunit A: KW548_24055.
Propanoate <=> Propanoyl-CoA. ATP + Propanoate + CoA <=> AMP + Diphosphate + Propanoyl-CoA (R00925, EC 6.2.1.17). Catalysed by propionyl-CoA synthetase: KW548_10870.
Propanoate <=> Propanoyl phosphate. ATP + Propanoate <=> ADP + Propanoyl phosphate (R01353, EC 2.7.2.1). Catalysed by acetate kinase: KW548_12945, KW548_17195.
myo-Inositol 4-phosphate <=> myo-Inositol. myo-Inositol 4-phosphate + H2O <=> myo-Inositol + Orthophosphate (R01186, EC 3.1.3.25). Catalysed by myo-inositol-1(or 4)-monophosphatase: suhB.
Putrescine <=> Carboxyspermidine. Putrescine + L-Aspartate 4-semialdehyde + NADPH + H+ <=> Carboxyspermidine + H2O + NADP+ (R09079, EC 1.5.1.43). Catalysed by carboxynorspermidine synthase: KW548_09380.
Carboxyspermidine <=> Spermidine. Carboxyspermidine <=> Spermidine + CO2 (R09081, EC 4.1.1.96). Catalysed by carboxynorspermidine decarboxylase: nspC.
